# Nucleotide metabolism - Methanosphaera stadtmanae
KEGG pathway mst01232
Organism: Methanosphaera stadtmanae (Prokaryotes > Archaea > Methanobacteriota > Methanosphaera)
Genes are placed on KEGG's reference pathway by orthology. The organism may not use every step.
Class: Pathway map

## Pyrimidine ribonucleotide biosynthesis, UMP => UDP/UTP,CDP/CTP (module M00052, complete in this genome)
1) UMP <=> UDP. ATP + UMP <=> ADP + UDP (R00158, EC 2.7.4.22). Catalysed by uridylate kinase: pyrH (Msp_1362).
2) UDP <=> UTP. ATP + UDP <=> ADP + UTP (R00156, EC 2.7.4.6). Catalysed by nucleoside-diphosphate kinase: ndk (Msp_0630).
3) UTP => CTP. ATP + UTP + Ammonia <=> ADP + Orthophosphate + CTP (R00571, EC 6.3.4.2). Catalysed by CTP synthase: pyrG (Msp_0453). Alternatively: ATP + UTP + L-Glutamine + H2O <=> ADP + Orthophosphate + CTP + L-Glutamate (R00573, EC 6.3.4.2). Catalysed by CTP synthase: pyrG.
4) CTP <=> CDP. ATP + CDP <=> ADP + CTP (R00570, EC 2.7.4.6). Catalysed by nucleoside-diphosphate kinase: ndk.

## Adenine ribonucleotide biosynthesis, IMP => ADP,ATP (module M00049, complete in this genome)
1) IMP => N6-(1,2-Dicarboxyethyl)-AMP. GTP + IMP + L-Aspartate <=> GDP + Orthophosphate + N6-(1,2-Dicarboxyethyl)-AMP (R01135, EC 6.3.4.4). Catalysed by adenylosuccinate synthase: purA (Msp_0986).
2) N6-(1,2-Dicarboxyethyl)-AMP => AMP. N6-(1,2-Dicarboxyethyl)-AMP <=> Fumarate + AMP (R01083, EC 4.3.2.2). Catalysed by adenylosuccinate lyase: purB (Msp_1247).
3) AMP <=> ADP. ATP + AMP <=> 2 ADP (R00127, EC 2.7.4.3). Catalysed by adenylate kinase: adkA (Msp_0884); adenylate kinase: Msp_0589.
4) ADP <=> ATP. ATP + NDP <=> ADP + Nucleoside triphosphate (R00331, EC 2.7.4.6). Catalysed by nucleoside-diphosphate kinase: ndk.

## Pyrimidine deoxyribonucleotide biosynthesis, UDP => dTTP (module M00938, partly present)
1) UDP <=> dUDP. Reaction R02018. No gene is listed for this step.
2) dUDP <=> dUTP. ATP + dUDP <=> ADP + dUTP (R02331, EC 2.7.4.6). Catalysed by nucleoside-diphosphate kinase: ndk.
3) dUTP => dUMP. dUTP + H2O <=> dUMP + Diphosphate (R02100, EC 3.6.1.23). Catalysed by dUTP diphosphatase: Msp_0604.
4) dUMP => dTMP. dUMP + 5,10-Methylenetetrahydrofolate <=> Dihydrofolate + dTMP (R02101, EC 2.1.1.45). Catalysed by thymidylate synthase: thyA (Msp_1237).
5) dTMP => dTDP. ATP + dTMP <=> ADP + dTDP (R02094, EC 2.7.4.9). Catalysed by dTMP kinase: tmk (Msp_0357).
6) dTDP <=> dTTP. ATP + dTDP <=> ADP + dTTP (R02093, EC 2.7.4.6). Catalysed by nucleoside-diphosphate kinase: ndk.

## Guanine ribonucleotide biosynthesis, IMP => GDP,GTP (module M00050, partly present)
1) IMP => Xanthosine 5'-phosphate. IMP + NAD+ + H2O <=> Xanthosine 5'-phosphate + NADH + H+ (R01130, EC 1.1.1.205). Catalysed by IMP dehydrogenase: guaB (Msp_0431).
2) Xanthosine 5'-phosphate => GMP. ATP + Xanthosine 5'-phosphate + Ammonia <=> AMP + Diphosphate + GMP (R01230, EC 6.3.5.2). Catalysed by GMP synthase (glutamine-hydrolysing): Msp_1311, Msp_1312. Alternatively: ATP + Xanthosine 5'-phosphate + L-Glutamine + H2O <=> AMP + Diphosphate + GMP + L-Glutamate (R01231, EC 6.3.5.2). Catalysed by GMP synthase (glutamine-hydrolysing): Msp_1311, Msp_1312.
3) GMP <=> GDP. Reaction R00332. No gene is listed for this step.
4) GDP <=> GTP. ATP + GDP <=> ADP + GTP (R00330, EC 2.7.4.6). Catalysed by nucleoside-diphosphate kinase: ndk.

## Deoxyribonucleotide biosynthesis, ADP/GDP/CDP/UDP => dATP/dGTP/dCTP/dUTP (module M00053, partly present)
1) ADP => dADP. Reaction R02017. No gene is listed for this step.
2) dADP <=> dATP. ATP + dADP <=> ADP + dATP (R01137, EC 2.7.4.6). Catalysed by nucleoside-diphosphate kinase: ndk.
3) New starting compound: GDP => dGDP. Reaction R02019. No gene is listed for this step.
4) dGDP <=> dGTP. ATP + dGDP <=> ADP + dGTP (R01857, EC 2.7.4.6). Catalysed by nucleoside-diphosphate kinase: ndk.
5) New starting compound: CDP => dCDP. Reaction R02024. No gene is listed for this step.
6) dCDP <=> dCTP. ATP + dCDP <=> ADP + dCTP (R02326, EC 2.7.4.6). Catalysed by nucleoside-diphosphate kinase: ndk.
7) New starting compound: UDP <=> dUDP. Reaction R02018. No gene is listed for this step.
8) dUDP <=> dUTP. Reaction R02331 (ndk), as in step 2 of module M00938.

## Further reactions
IMP => Inosine. IMP + H2O <=> Inosine + Orthophosphate (R01126, EC 3.1.3.5). Catalysed by 5'/3'-nucleotidase: surE (Msp_0020).
AMP => Adenosine. AMP + H2O <=> Adenosine + Orthophosphate (R00183, EC 3.1.3.5). Catalysed by 5'/3'-nucleotidase: surE.
GMP => Guanosine. GMP + H2O <=> Guanosine + Orthophosphate (R01227, EC 3.1.3.5). Catalysed by 5'/3'-nucleotidase: surE.
Adenine <=> AMP. AMP + Diphosphate <=> Adenine + 5-Phospho-alpha-D-ribose 1-diphosphate (R00190, EC 2.4.2.7). Catalysed by adenine phosphoribosyltransferase: apt (Msp_1538).
Adenine => Hypoxanthine. Adenine + H2O <=> Hypoxanthine + Ammonia (R01244, EC 3.5.4.2). Catalysed by adenine deaminase: ade (Msp_1308).
dGMP => Deoxyguanosine. dGMP + H2O <=> Deoxyguanosine + Orthophosphate (R01968, EC 3.1.3.5). Catalysed by 5'/3'-nucleotidase: surE.
UMP => Uridine. UMP + H2O <=> Uridine + Orthophosphate (R00963, EC 3.1.3.5). Catalysed by 5'/3'-nucleotidase: surE.
CMP => Cytidine. CMP + H2O <=> Cytidine + Orthophosphate (R00511, EC 3.1.3.5). Catalysed by 5'/3'-nucleotidase: surE.
Cytidine => CMP. ATP + Cytidine <=> ADP + CMP (R00513, EC 2.7.1.213). Catalysed by nucleoside kinase: Msp_0252.
CMP <=> CDP. ATP + CMP <=> ADP + CDP (R00512, EC 2.7.4.25). Catalysed by CMP/dCMP kinase: cmk (Msp_0881).
dUMP => dUDP. ATP + dUMP <=> ADP + dUDP (R02098, EC 2.7.4.9). Catalysed by dTMP kinase: tmk.
dUMP => Deoxyuridine. dUMP + H2O <=> Deoxyuridine + Orthophosphate (R02102, EC 3.1.3.5). Catalysed by 5'/3'-nucleotidase: surE.
dCMP => Deoxycytidine. dCMP + H2O <=> Deoxycytidine + Orthophosphate (R01664, EC 3.1.3.5). Catalysed by 5'/3'-nucleotidase: surE.
dCMP <=> dCDP. ATP + dCMP <=> ADP + dCDP (R01665, EC 2.7.4.25). Catalysed by CMP/dCMP kinase: cmk.
dCTP => dUTP. dCTP + H2O <=> dUTP + Ammonia (R02325, EC 3.5.4.13). Catalysed by dCTP deaminase: dcd (Msp_1048).
dTMP => Thymidine. dTMP + H2O <=> Thymidine + Orthophosphate (R01569, EC 3.1.3.5). Catalysed by 5'/3'-nucleotidase: surE.
Inosine <=> IMP. ATP + Inosine <=> ADP + IMP (R01131, EC 2.7.1.73). Catalysed by nucleoside kinase: Msp_0252.
Xanthosine 5'-phosphate => Xanthosine. Xanthosine 5'-phosphate + H2O <=> Xanthosine + Orthophosphate (R02719, EC 3.1.3.5). Catalysed by 5'/3'-nucleotidase: surE.
ATP => dATP. ATP + Formate <=> dATP + CO2 + H2O (R11634, EC 1.1.98.6). Catalysed by ribonucleoside-triphosphate reductase (formate): Msp_0254.
GTP => dGTP. GTP + Formate <=> dGTP + CO2 + H2O (R11633, EC 1.1.98.6). Catalysed by ribonucleoside-triphosphate reductase (formate): Msp_0254.
UTP => dUTP. UTP + Formate <=> dUTP + CO2 + H2O (R11635, EC 1.1.98.6). Catalysed by ribonucleoside-triphosphate reductase (formate): Msp_0254.
CTP => dCTP. CTP + Formate <=> dCTP + CO2 + H2O (R11636, EC 1.1.98.6). Catalysed by ribonucleoside-triphosphate reductase (formate): Msp_0254.
Guanosine <=> GMP. ATP + Guanosine <=> ADP + GMP (R01228, EC 2.7.1.73). Catalysed by nucleoside kinase: Msp_0252.
XTP => Xanthosine 5'-phosphate. XTP + H2O <=> Xanthosine 5'-phosphate + Diphosphate (R02720, EC 3.6.1.66). Catalysed by XTP/dITP diphosphohydrolase: Msp_0011.
dIDP <=> dITP. ATP + dIDP <=> ADP + dITP (R03530, EC 2.7.4.6). Catalysed by nucleoside-diphosphate kinase: ndk.
dITP => 2'-Deoxyinosine 5'-phosphate. dITP + H2O <=> 2'-Deoxyinosine 5'-phosphate + Diphosphate (R03531, EC 3.6.1.66). Catalysed by XTP/dITP diphosphohydrolase: Msp_0011.
2'-Deoxyinosine 5'-phosphate => Deoxyinosine. 2'-Deoxyinosine 5'-phosphate + H2O <=> Deoxyinosine + Orthophosphate (R12958, EC 3.1.3.5). Catalysed by 5'/3'-nucleotidase: surE.
IDP <=> ITP. ATP + IDP <=> ADP + ITP (R00722, EC 2.7.4.6). Catalysed by nucleoside-diphosphate kinase: ndk.
dAMP <=> dADP. ATP + dAMP <=> ADP + dADP (R01547, EC 2.7.4.3). Catalysed by adenylate kinase: adkA; adenylate kinase: Msp_0589.
dAMP => Deoxyadenosine. dAMP + H2O <=> Deoxyadenosine + Orthophosphate (R02088, EC 3.1.3.5). Catalysed by 5'/3'-nucleotidase: surE.

## Modules complete in this genome
Adenine ribonucleotide biosynthesis, IMP => ADP,ATP (M00049)
Pyrimidine ribonucleotide biosynthesis, UMP => UDP/UTP,CDP/CTP (M00052)
